Arginine and proline metabolism in an organism or community that the file does not name
Subsystem of (iAF692.split)-(conset1)-(minset1)-(8.0) (SystemsBioinformatics/cbmpy), a genome-scale metabolic model of an organism or community that the file does not name. It holds 20 reactions and 26 genes.
The model file names no subsystems; reactions are grouped by the subsystem or pathway that their identifiers have in BiGG, VMH, KEGG or MetaCyc, so a group may be only a fragment of its pathway.

1. Acetylornithine transaminase (ACOTA), EC 2.6.1.11
   N2-Acetyl-L-ornithine + 2-Oxoglutarate <-> N-Acetyl-L-glutamate 5-semialdehyde + L-Glutamate  (cytosol)
   Genes: Mbar_A3279 or Mbar_A0871

2. N-acetyl-g-glutamyl-phosphate reductase (AGPR), EC 1.2.1.38
   N-Acetyl-L-glutamate 5-semialdehyde + NADP+ + Phosphate <-> N-Acetyl-L-glutamyl 5-phosphate + H+ + NADPH  (cytosol)
   Genes: Mbar_A2001

3. Glutamate 5-kinase (GLU5K), EC 2.7.2.11
   ATP + L-Glutamate -> ADP + L-Glutamate 5-phosphate  (cytosol)
   Genes: Mbar_A0481

4. Glutamate 5 semialdehyde dehydrogenase (G5SD2), EC 1.2.1.41
   L-Glutamate 5-phosphate + H+ + NADH -> L-Glutamate 5-semialdehyde + NAD+ + Phosphate  (cytosol)
   Genes: Mbar_A0482

5. L-glutamate 5-semialdehyde dehydratase (spontaneous) (G5SADs)
   L-Glutamate 5-semialdehyde <-> 1-Pyrroline-5-carboxylate + H2O + H+  (cytosol)

6. Pyrroline-5-carboxylate reductase(nadh) (P5CRx), EC 1.5.1.2, 1.5.99.8
   1-Pyrroline-5-carboxylate + 2 H+ + NADH -> NAD+ + L-Proline  (cytosol)
   Genes: Mbar_A0480

7. N-acetylglutamate synthase (ACGS), EC 2.3.1.1
   Acetyl-CoA + L-Glutamate -> N-Acetyl-L-glutamate + CoA + H+  (cytosol)
   Genes: Mbar_A0587 or Mbar_A0723 or Mbar_A2003

8. Acetylglutamate kinase (ACGK), EC 2.7.2.8
   N-Acetyl-L-glutamate + ATP -> N-Acetyl-L-glutamyl 5-phosphate + ADP  (cytosol)
   Genes: Mbar_A1181

9. Ornithine cyclodeaminase (ORNCD), EC 4.3.1.12
   Ornithine -> Ammonium + L-Proline  (cytosol)
   Genes: Mbar_A3192

10. Ornithine Decarboxylase (ORNDC), EC 4.1.1.17
   H+ + Ornithine -> CO2 + Putrescine  (cytosol)
   Genes: Mbar_A2177

11. 4-aminobutyrate transaminase (ABTA), EC 2.6.1.19
   4-Aminobutanoate + 2-Oxoglutarate -> L-Glutamate + Succinic semialdehyde  (cytosol)
   Genes: Mbar_A2386

12. Succinate-semialdehyde dehydrogenase (NADP) (SSALy), EC 1.2.1.16, 1.2.1.79
   H2O + NADP+ + Succinic semialdehyde -> 2 H+ + NADPH + Succinate  (cytosol)
   Genes: Mbar_A0503 or Mbar_A2542 or Mbar_A1620

13. Succinate-semialdehyde dehydrogenase (NAD) (SSALx), EC 1.2.1.16, 1.2.1.24
   H2O + NAD+ + Succinic semialdehyde -> 2 H+ + NADH + Succinate  (cytosol)
   Genes: Mbar_A0503 or Mbar_A2542 or Mbar_A1620

14. Carbamoyl-phosphate synthase (glutamine-hydrolysing) (CBPS), EC 6.3.5.5
   2 ATP + L-Glutamine + H2O + Bicarbonate -> 2 ADP + Carbamoyl phosphate + L-Glutamate + 2 H+ + Phosphate  (cytosol)
   Genes: Mbar_A2374 and Mbar_A2375

15. Ornithine carbamoyltransferase (OCBT), EC 2.1.3.3
   Carbamoyl phosphate + Ornithine <-> L-Citrulline + H+ + Phosphate  (cytosol)
   Genes: Mbar_A3512

16. Argininosuccinate synthase (ARGSS), EC 6.3.4.5
   L-Aspartate + ATP + L-Citrulline -> AMP + N(omega)-(L-Arginino)succinate + H+ + Diphosphate  (cytosol)
   Genes: Mbar_A2373 or MBd0198

17. Argininosuccinate lyase (ARGSL), EC 4.3.2.1
   N(omega)-(L-Arginino)succinate <-> L-Arginine + Fumarate  (cytosol)
   Genes: Mbar_A0004

18. Arginine decarboxylase (ARGDC), EC 4.1.1.19
   L-Arginine + H+ -> Agmatine + CO2  (cytosol)
   Genes: Mbar_A2039 or Mbar_A2492

19. Agmatinase (AGMT), EC 3.5.3.11
   Agmatine + H2O -> Putrescine + Urea  (cytosol)
   Genes: Mbar_A0694

20. 5 methylthioadenosine phosphorylase (MTAP), EC 2.4.2.28
   5-Methylthioadenosine + Phosphate -> 5-Methylthio-5-deoxy-D-ribose 1-phosphate + Adenine  (cytosol)
   Genes: Mbar_A3594